One subsystem of Model Exported from COBRA Toolbox (emilpaulitz/PCM), a genome-scale metabolic model of Arabidopsis thaliana: 5 reactions and 4 genes.

1. violaxanthin-neoxanthin isomerase (epoxide-opening), EC 5.3.99.9
   Violaxanthin <=> neoxanthin  (chloroplast)
   Rhea 10128, 10129; KEGG R06948; MetaNetX MNXR145778

2. rxn04758, EC 1.14.15.24
   neoxanthin <=> 9'-cis-Neoxanthin  (chloroplast)
   Genes: Lj0g3v0299729.1 or Lj2g3v1902110.1 or Lj5g3v1988680.1
   KEGG R06949; MetaNetX MNXR110672

3. 9'-cis-Neoxanthin:9-cis-epoxycarotenoid dioxygenase, EC 1.13.11.51
   O2, oxygen + 9'-cis-Neoxanthin <=> Xanthoxin + C25-Allenic-apo-aldehyde  (chloroplast)
   Genes: Lj4g3v2467280.1
   Rhea 19677, 19678; KEGG R06952; MetaNetX MNXR110675

4. Xanthoxin transporter, precursor for ABA production
   Xanthoxin [chloroplast] => Xanthoxin [cytosol]
   Note: 10.1073/pnas.2502160122

Boundary reactions, chloroplast, leaves the system: C25-Allenic-apo-aldehyde.

Subsystem: ABA precursors